One subsystem of SRR9205693.asm1 (Gibbons-Lab/2021_microbiome_course_data), a genome-scale metabolic model of an organism or community that the file does not name: 94 reactions and 12 genes.
The model file names no subsystems; reactions are grouped by the subsystem or pathway that their identifiers have in BiGG, VMH, KEGG or MetaCyc, so a group may be only a fragment of its pathway.

1. 2 acyl acyl carrier protein glycerophospho glycerol acyltransferase  n C160
   2-Acyl-sn-glycero-3-phosphoglycerol (n-C16:1) + Cis-hexadec-9-enoyl-[acyl-carrier protein] (n-C16:1) → Acyl carrier protein + Phosphatidylglycerol (dihexadec-9-enoyl, n-C16:1)  (cytosol)
   Genes: k141_47_158

2. 2 acyl acyl carrier protein glycerophospho glycerol acyltransferase  n C160
   2-Acyl-sn-glycero-3-phosphoethanolamine (n-C16:1) + Cis-hexadec-9-enoyl-[acyl-carrier protein] (n-C16:1) → Acyl carrier protein + Phosphatidylethanolamine (dihexadec-9enoyl, n-C16:1)  (cytosol)
   Genes: k141_47_158

3. 2-acyl-glycerophospho-ethanolamine acyltransferase (n-C12:0)
   2-Acyl-sn-glycero-3-phosphoethanolamine (n-C12:0) + ATP + Dodecanoate (n-C12:0) → AMP + Phosphatidylethanolamine (didodecanoyl, n-C12:0) + Diphosphate  (cytosol)
   Genes: k141_41_32

4. 2-acyl-glycerophospho-ethanolamine acyltransferase (n-C14:0)
   2-Acyl-sn-glycero-3-phosphoethanolamine (n-C14:0) + ATP + Tetradecanoate (n-C14:0) → AMP + Phosphatidylethanolamine (ditetradecanoyl, n-C14:0) + Diphosphate  (cytosol)
   Genes: k141_41_32

5. 2-acyl-glycerophospho-ethanolamine acyltransferase (n-C16:0), EC 2.3.1.40
   2-Acyl-sn-glycero-3-phosphoethanolamine (n-C16:0) + ATP + Hexadecanoate (n-C16:0) → AMP + Phosphatidylethanolamine (dihexadecanoyl, n-C16:0) + Diphosphate  (cytosol)
   Genes: k141_41_32

6. 2-acyl-glycerophospho-ethanolamine acyltransferase (n-C18:0), EC 2.3.1.40
   2-Acyl-sn-glycero-3-phosphoethanolamine (n-C18:0) + ATP + Octadecanoate (n-C18:0) → AMP + Phosphatidylethanolamine (dioctadecanoyl, n-C18:0) + Diphosphate  (cytosol)
   Genes: k141_41_32

7. 2-acyl-glycerophospho-ethanolamine acyltransferase (n-C18:1)
   2-Acyl-sn-glycero-3-phosphoethanolamine (n-C18:1) + ATP + Octadecenoate (n-C18:1) → AMP + Phosphatidylethanolamine (dioctadec-11-enoyl, n-C18:1) + Diphosphate  (cytosol)
   Genes: k141_41_32

8. 2-acyl-glycerophospho-glycerol acyltransferase (n-C12:0)
   2-Acyl-sn-glycero-3-phosphoglycerol (n-C12:0) + ATP + Dodecanoate (n-C12:0) → AMP + Phosphatidylglycerol (didodecanoyl, n-C12:0) + Diphosphate  (cytosol)
   Genes: k141_41_32

9. 2-acyl-glycerophospho-glycerol acyltransferase (n-C14:0)
   2-Acyl-sn-glycero-3-phosphoglycerol (n-C14:0) + ATP + Tetradecanoate (n-C14:0) → AMP + Phosphatidylglycerol (ditetradecanoyl, n-C14:0) + Diphosphate  (cytosol)
   Genes: k141_41_32

10. 2-acyl-glycerophospho-glycerol acyltransferase (n-C16:0)
   2-Acyl-sn-glycero-3-phosphoglycerol (n-C16:0) + ATP + Hexadecanoate (n-C16:0) → AMP + Phosphatidylglycerol (dihexadecanoyl, n-C16:0) + Diphosphate  (cytosol)
   Genes: k141_41_32

11. Cardiolipin synthase (n-C16:0)
   2 Phosphatidylglycerol (dihexadecanoyl, n-C16:0) ⇌ Cardiolipin (tetrahexadecanoyl, n-C16:0) + Glycerol  (cytosol)
   Genes: k141_47_304

12. 2-acyl-glycerophospho-glycerol acyltransferase (n-C18:0)
   2-Acyl-sn-glycero-3-phosphoglycerol (n-C18:0) + ATP + Octadecanoate (n-C18:0) → AMP + Phosphatidylglycerol (dioctadecanoyl, n-C18:0) + Diphosphate  (cytosol)
   Genes: k141_41_32

13. 2-acyl-glycerophospho-glycerol acyltransferase (n-C18:1)
   2-Acyl-sn-glycero-3-phosphoglycerol (n-C18:1) + ATP + Octadecenoate (n-C18:1) → AMP + Phosphatidylglycerol (dioctadec-11-enoyl, n-C18:1) + Diphosphate  (cytosol)
   Genes: k141_41_32

14. Acyl-(acyl carrier protein):phosphate acyltransferase (C12:0)
   Dodecanoyl-ACP (n-C12:0ACP) + H+ + Phosphate → Acyl carrier protein + Dodecanoly-phosphate (n-C12:0)  (cytosol)
   Genes: k141_5_32 or (k141_5_32 and k141_8_9)

15. Acyl-phosphate:glycerol-3-phosphate acyltransferase (C12:0)
   Dodecanoly-phosphate (n-C12:0) + Glycerol 3-phosphate → 1-dodecanoyl-sn-glycerol 3-phosphate + H+ + Phosphate  (cytosol)
   Genes: k141_55_27

16. 1-tetradecanoyl-sn-glycerol 3-phosphate O-acyltransferase (n-C12:0), EC 2.3.1.51
   1-dodecanoyl-sn-glycerol 3-phosphate + Dodecanoyl-ACP (n-C12:0ACP) → Acyl carrier protein + 1,2-didodecanoyl-sn-glycerol 3-phosphate  (cytosol)
   Genes: k141_63_177

17. CDP-diacylglycerol synthetase (n-C12:0), EC 2.7.7.41
   CTP + H+ + 1,2-didodecanoyl-sn-glycerol 3-phosphate → CDP-1,2-didodecanoylglycerol + Diphosphate  (cytosol)
   Genes: k141_22_79

18. Phosphatidylglycerol synthase (n-C12:0), EC 2.7.8.5
   CDP-1,2-didodecanoylglycerol + Glycerol 3-phosphate → CMP + H+ + Phosphatidylglycerophosphate (didodecanoyl, n-C12:0)  (cytosol)

19. Acyl-(acyl carrier protein):phosphate acyltransferase (C14:1)
   H+ + Phosphate + Cis-tetradec-7-enoyl-[acyl-carrier protein] (n-C14:1) → Acyl carrier protein + Tetradecanoyl-phosphate (n-C14:1)  (cytosol)
   Genes: k141_5_32 or (k141_5_32 and k141_8_9)

20. Acyl-phosphate:glycerol-3-phosphate acyltransferase (C14:1)
   Glycerol 3-phosphate + Tetradecanoyl-phosphate (n-C14:1) → 1-tetradec-7-enoyl-sn-glycerol 3-phosphate + H+ + Phosphate  (cytosol)
   Genes: k141_55_27

21. 1-tetradec-7-enoyl-sn-glycerol 3-phosphate O-acyltransferase (n-C14:1), EC 2.3.1.51
   1-tetradec-7-enoyl-sn-glycerol 3-phosphate + Cis-tetradec-7-enoyl-[acyl-carrier protein] (n-C14:1) → Acyl carrier protein + 1,2-ditetradec-7-enoyl-sn-glycerol 3-phosphate  (cytosol)
   Genes: k141_63_177

22. CDP-diacylglycerol synthetase (n-C14:1), EC 2.7.7.41
   CTP + H+ + 1,2-ditetradec-7-enoyl-sn-glycerol 3-phosphate → CDP-1,2-ditetradec-7-enoylglycerol + Diphosphate  (cytosol)
   Genes: k141_22_79

23. Phosphatidylglycerol synthase (n-C14:1)
   CDP-1,2-ditetradec-7-enoylglycerol + Glycerol 3-phosphate → CMP + H+ + Phosphatidylglycerophosphate (ditetradec-7-enoyl, n-C14:1)  (cytosol)

24. Acyl-(acyl carrier protein):phosphate acyltransferase (C16:1)
   H+ + Cis-hexadec-9-enoyl-[acyl-carrier protein] (n-C16:1) + Phosphate → Acyl carrier protein + Hexadecanoyl-phosphate (n-C16:1)  (cytosol)
   Genes: k141_5_32 or (k141_5_32 and k141_8_9)

25. Acyl-phosphate:glycerol-3-phosphate acyltransferase (C16:1)
   Glycerol 3-phosphate + Hexadecanoyl-phosphate (n-C16:1) → 1-hexadec-9-enoyl-sn-glycerol 3-phosphate + H+ + Phosphate  (cytosol)
   Genes: k141_55_27

26. 1-hexadec-7-enoyl-sn-glycerol 3-phosphate O-acyltransferase (n-C16:1), EC 2.3.1.51
   1-hexadec-9-enoyl-sn-glycerol 3-phosphate + Cis-hexadec-9-enoyl-[acyl-carrier protein] (n-C16:1) → Acyl carrier protein + 1,2-dihexadec-9-enoyl-sn-glycerol 3-phosphate  (cytosol)
   Genes: k141_63_177

27. CDP-diacylglycerol synthetase (n-C16:1), EC 2.7.7.41
   CTP + H+ + 1,2-dihexadec-9-enoyl-sn-glycerol 3-phosphate → CDP-1,2-dihexadec-9-enoylglycerol + Diphosphate  (cytosol)
   Genes: k141_22_79

28. Phosphatidylglycerol synthase (n-C16:1), EC 2.7.8.5
   CDP-1,2-dihexadec-9-enoylglycerol + Glycerol 3-phosphate → CMP + H+ + Phosphatidylglycerophosphate (dihexadec-9-enoyl, n-C16:1)  (cytosol)

29. Diacylglycerol kinase (n-C14:0)
   1,2-Diacyl-sn-glycerol (ditetradecanoyl, n-C14:0) + ATP → ADP + H+ + 1,2-ditetradecanoyl-sn-glycerol 3-phosphate  (cytosol)

30. CDP-diacylglycerol synthetase (n-C14:0), EC 2.7.7.41
   CTP + H+ + 1,2-ditetradecanoyl-sn-glycerol 3-phosphate → CDP-1,2-ditetradecanoylglycerol + Diphosphate  (cytosol)
   Genes: k141_22_79

31. Phosphatidylglycerol synthase (n-C14:0)
   CDP-1,2-ditetradecanoylglycerol + Glycerol 3-phosphate → CMP + H+ + Phosphatidylglycerophosphate (ditetradecanoyl, n-C14:0)  (cytosol)

32. Diacylglycerol kinase (n-C16:0), EC 2.7.1.107
   1,2-Diacyl-sn-glycerol (dihexadecanoyl, n-C16:0) + ATP → ADP + H+ + 1,2-dihexadecanoyl-sn-glycerol 3-phosphate  (cytosol)
   Genes: k141_55_12

33. CDP-diacylglycerol synthetase (n-C16:0), EC 2.7.7.41
   CTP + H+ + 1,2-dihexadecanoyl-sn-glycerol 3-phosphate → CDP-1,2-dihexadecanoylglycerol + Diphosphate  (cytosol)
   Genes: k141_22_79

34. Phosphatidylglycerol synthase (n-C16:0), EC 2.7.8.5
   CDP-1,2-dihexadecanoylglycerol + Glycerol 3-phosphate → CMP + H+ + Phosphatidylglycerophosphate (dihexadecanoyl, n-C16:0)  (cytosol)

35. Diacylglycerol kinase (n-C18:0)
   1,2-Diacyl-sn-glycerol (dioctadecanoyl, n-C18:0) + ATP → ADP + H+ + 1,2-dioctadecanoyl-sn-glycerol 3-phosphate  (cytosol)

36. CDP-diacylglycerol synthetase (n-C18:0), EC 2.7.7.41
   CTP + H+ + 1,2-dioctadecanoyl-sn-glycerol 3-phosphate → CDP-1,2-dioctadecanoylglycerol + Diphosphate  (cytosol)
   Genes: k141_22_79

37. Phosphatidylglycerol synthase (n-C18:0), EC 2.7.8.5
   CDP-1,2-dioctadecanoylglycerol + Glycerol 3-phosphate → CMP + H+ + Phosphatidylglycerophosphate (dioctadecanoyl, n-C18:0)  (cytosol)

38. Diacylglycerol kinase (n-C18:1)
   1,2-Diacyl-sn-glycerol (dioctadec-11-enoyl, n-C18:1) + ATP → ADP + H+ + 1,2-dioctadec-11-enoyl-sn-glycerol 3-phosphate  (cytosol)

39. CDP-diacylglycerol synthetase (n-C18:1), EC 2.7.7.41
   CTP + H+ + 1,2-dioctadec-11-enoyl-sn-glycerol 3-phosphate → CDP-1,2-dioctadec-11-enoylglycerol + Diphosphate  (cytosol)
   Genes: k141_22_79

40. Phosphatidylglycerol synthase (n-C18:1), EC 2.7.8.5
   CDP-1,2-dioctadec-11-enoylglycerol + Glycerol 3-phosphate → CMP + H+ + Phosphatidylglycerophosphate (dioctadec-11-enoyl, n-C18:1)  (cytosol)

41. Lysophospholipase L2 (2-acylglycerophosphotidate, n-C14:1), EC 3.1.1.5
   2-tetradec-7-enoyl-sn-glycerol 3-phosphate + H2O → Glycerol 3-phosphate + 2 H+ + Tetradecenoate (n-C14:1)  (cytosol)

42. Glycerol-3-phosphate acyltransferase (C12:0), EC 2.3.1.15
   Dodecanoyl-ACP (n-C12:0ACP) + Glycerol 3-phosphate → 1-dodecanoyl-sn-glycerol 3-phosphate + Acyl carrier protein  (cytosol)
   Genes: k141_5_32 or k141_8_9

43. Glycerol-3-phosphate acyltransferase (C14:1), EC 2.3.1.15
   Glycerol 3-phosphate + Cis-tetradec-7-enoyl-[acyl-carrier protein] (n-C14:1) → 1-tetradec-7-enoyl-sn-glycerol 3-phosphate + Acyl carrier protein  (cytosol)
   Genes: k141_8_9

44. Glycerol-3-phosphate acyltransferase (C16:1), EC 2.3.1.15
   Glycerol 3-phosphate + Cis-hexadec-9-enoyl-[acyl-carrier protein] (n-C16:1) → 1-hexadec-9-enoyl-sn-glycerol 3-phosphate + Acyl carrier protein  (cytosol)
   Genes: k141_55_27 or k141_5_32 or k141_8_9

45. Glycerol 3 phosphate dehydrogenase  NAD, EC 1.1.1.8, 1.1.1.94
   Dihydroxyacetone phosphate + H+ + Nicotinamide adenine dinucleotide - reduced ⇌ Glycerol 3-phosphate + Nicotinamide adenine dinucleotide  (cytosol)
   Genes: k141_26_220

46. Glycerol 3 phosphate dehydrogenase  menaquinone 7
   Glycerol 3-phosphate + Menaquinone 7 → Dihydroxyacetone phosphate + Menaquinol 7  (cytosol)
   Genes: k141_22_10

47. 2-acyl-glycerophospho-ethanolamine acyltransferase (n-C14:1)
   2-Acyl-sn-glycero-3-phosphoethanolamine (n-C14:1) + ATP + Tetradecenoate (n-C14:1) → AMP + Phosphatidylethanolamine (ditetradec-7-enoyl, n-C14:1) + Diphosphate  (cytosol)
   Genes: k141_41_32

48. 2-acyl-glycerophospho-glycerol acyltransferase (n-C14:1)
   2-Acyl-sn-glycero-3-phosphoglycerol (n-C14:1) + ATP + Tetradecenoate (n-C14:1) → AMP + Phosphatidylglycerol (ditetradec-7-enoyl, n-C14:1) + Diphosphate  (cytosol)
   Genes: k141_41_32

49. Lysophospholipase L2 (2-acylglycerophosphotidate, n-C16:1)
   2-hexadec-9-enoyl-sn-glycerol 3-phosphate + H2O → Glycerol 3-phosphate + 2 H+ + Hexadecenoate (n-C16:1)  (cytosol)

50. 2-acyl-glycerophospho-ethanolamine acyltransferase (n-C16:1)
   2-Acyl-sn-glycero-3-phosphoethanolamine (n-C16:1) + ATP + Hexadecenoate (n-C16:1) → AMP + Phosphatidylethanolamine (dihexadec-9enoyl, n-C16:1) + Diphosphate  (cytosol)
   Genes: k141_41_32

51. 2-acyl-glycerophospho-glycerol acyltransferase (n-C16:1)
   2-Acyl-sn-glycero-3-phosphoglycerol (n-C16:1) + ATP + Hexadecenoate (n-C16:1) → AMP + Phosphatidylglycerol (dihexadec-9-enoyl, n-C16:1) + Diphosphate  (cytosol)
   Genes: k141_41_32

52. Phosphatidylglycerol phosphate phosphatase (periplasm, n-C14:0), EC 3.1.3.27
   H2O + Phosphatidylglycerophosphate (didodecanoyl, n-C12:0) → Phosphatidylglycerol (didodecanoyl, n-C12:0) + Phosphate  (periplasm)

53. Cardiolipin synthase (periplasmic, n-C12:0)
   2 Phosphatidylglycerol (didodecanoyl, n-C12:0) ⇌ Cardiolipin (tetradodecanoyl, n-C12:0) + Glycerol  (periplasm)
   Genes: k141_47_304 or k141_61_396

54. Cardiolipin hydrolase (periplasm, n-C12:0)
   Cardiolipin (tetradodecanoyl, n-C12:0) + H2O → H+ + 1,2-didodecanoyl-sn-glycerol 3-phosphate + Phosphatidylglycerol (didodecanoyl, n-C12:0)  (periplasm)

55. Phospholipase A2 (phosphatidate, n-C12:0) (periplasm), EC 3.1.1.4
   H2O + 1,2-didodecanoyl-sn-glycerol 3-phosphate → 1-dodecanoyl-sn-glycerol 3-phosphate + Dodecanoate (n-C12:0) + H+  (periplasm)

56. Lysophospholipase L1 (2-acylglycerophosphotidate, n-C12:0) (periplasm), EC 3.1.1.5
   1-dodecanoyl-sn-glycerol 3-phosphate + H2O → Dodecanoate (n-C12:0) + Glycerol 3-phosphate + H+  (periplasm)

57. Phospholipase A1 (phosphatidylglycerol, n-C12:0) (periplasm)
   H2O + Phosphatidylglycerol (didodecanoyl, n-C12:0) → 2-Acyl-sn-glycero-3-phosphoglycerol (n-C12:0) + Dodecanoate (n-C12:0) + H+  (periplasm)

58. Cardiolipin synthase (periplasmic, n-C14:0)
   2 Phosphatidylglycerol (ditetradecanoyl, n-C14:0) ⇌ Cardiolipin (tetratetradecanoyl, n-C14:0) + Glycerol  (periplasm)
   Genes: k141_47_304 or k141_61_396

59. Cardiolipin hydrolase (periplasm, n-C14:0)
   Cardiolipin (tetratetradecanoyl, n-C14:0) + H2O → H+ + 1,2-ditetradecanoyl-sn-glycerol 3-phosphate + Phosphatidylglycerol (ditetradecanoyl, n-C14:0)  (periplasm)

60. Phosphatidate phosphatase (periplasmic, n-C14:0)
   H2O + 1,2-ditetradecanoyl-sn-glycerol 3-phosphate → 1,2-Diacyl-sn-glycerol (ditetradecanoyl, n-C14:0) + Phosphate  (periplasm)

61. Phospholipase A1 (phosphatidylglycerol, n-C14:0) (periplasm)
   H2O + Phosphatidylglycerol (ditetradecanoyl, n-C14:0) → 2-Acyl-sn-glycero-3-phosphoglycerol (n-C14:0) + H+ + Tetradecanoate (n-C14:0)  (periplasm)

62. Cardiolipin synthase (periplasmic, n-C14:1)
   2 Phosphatidylglycerol (ditetradec-7-enoyl, n-C14:1) ⇌ Cardiolipin (tetratetradec-7-enoyl, n-C14:1) + Glycerol  (periplasm)
   Genes: k141_47_304 or k141_61_396

63. Cardiolipin hydrolase (periplasm, n-C14:1)
   Cardiolipin (tetratetradec-7-enoyl, n-C14:1) + H2O → H+ + 1,2-ditetradec-7-enoyl-sn-glycerol 3-phosphate + Phosphatidylglycerol (ditetradec-7-enoyl, n-C14:1)  (periplasm)

64. Phospholipase A1 (phosphatidate, n-C14:1) (periplasm), EC 3.1.1.32
   H2O + 1,2-ditetradec-7-enoyl-sn-glycerol 3-phosphate → 2-tetradec-7-enoyl-sn-glycerol 3-phosphate + Tetradecenoate (n-C14:1)  (periplasm)

65. Phospholipase A1 (phosphatidylglycerol, n-C14:1) (periplasm)
   H2O + Phosphatidylglycerol (ditetradec-7-enoyl, n-C14:1) → 2-Acyl-sn-glycero-3-phosphoglycerol (n-C14:1) + H+ + Tetradecenoate (n-C14:1)  (periplasm)

66. Cardiolipin synthase (periplasmic, n-C16:0)
   2 Phosphatidylglycerol (dihexadecanoyl, n-C16:0) ⇌ Cardiolipin (tetrahexadecanoyl, n-C16:0) + Glycerol  (periplasm)
   Genes: k141_47_304 or k141_61_396

67. Cardiolipin hydrolase (periplasm, n-C16:0)
   Cardiolipin (tetrahexadecanoyl, n-C16:0) + H2O → H+ + 1,2-dihexadecanoyl-sn-glycerol 3-phosphate + Phosphatidylglycerol (dihexadecanoyl, n-C16:0)  (periplasm)

68. Phosphatidate phosphatase (periplasmic, n-C16:0), EC 3.1.3.4
   H2O + 1,2-dihexadecanoyl-sn-glycerol 3-phosphate → 1,2-Diacyl-sn-glycerol (dihexadecanoyl, n-C16:0) + Phosphate  (periplasm)

69. Phospholipase A1 (phosphatidylglycerol, n-C16:0) (periplasm)
   H2O + Phosphatidylglycerol (dihexadecanoyl, n-C16:0) → 2-Acyl-sn-glycero-3-phosphoglycerol (n-C16:0) + H+ + Hexadecanoate (n-C16:0)  (periplasm)

70. Cardiolipin synthase (periplasmic, n-C16:1)
   2 Phosphatidylglycerol (dihexadec-9-enoyl, n-C16:1) ⇌ Cardiolipin (tetrahexadec-9-enoyl, n-C16:1) + Glycerol  (periplasm)
   Genes: k141_47_304 or k141_61_396

71. Cardiolipin hydrolase (periplasm, n-C16:1)
   Cardiolipin (tetrahexadec-9-enoyl, n-C16:1) + H2O → H+ + 1,2-dihexadec-9-enoyl-sn-glycerol 3-phosphate + Phosphatidylglycerol (dihexadec-9-enoyl, n-C16:1)  (periplasm)

72. Phospholipase A1 (phosphatidate, n-C16:1) (periplasm)
   H2O + 1,2-dihexadec-9-enoyl-sn-glycerol 3-phosphate → 2-hexadec-9-enoyl-sn-glycerol 3-phosphate + Hexadecenoate (n-C16:1)  (periplasm)

73. Phospholipase A1 (phosphatidylglycerol, n-C16:1) (periplasm)
   H2O + Phosphatidylglycerol (dihexadec-9-enoyl, n-C16:1) → 2-Acyl-sn-glycero-3-phosphoglycerol (n-C16:1) + H+ + Hexadecenoate (n-C16:1)  (periplasm)

74. Cardiolipin synthase (periplasmic, n-C18:0)
   2 Phosphatidylglycerol (dioctadecanoyl, n-C18:0) ⇌ Cardiolipin (tetraoctadecanoyl, n-C18:0) + Glycerol  (periplasm)
   Genes: k141_47_304 or k141_61_396

75. Cardiolipin hydrolase (periplasm, n-C18:0)
   Cardiolipin (tetraoctadecanoyl, n-C18:0) + H2O → H+ + 1,2-dioctadecanoyl-sn-glycerol 3-phosphate + Phosphatidylglycerol (dioctadecanoyl, n-C18:0)  (periplasm)

76. Phosphatidate phosphatase (periplasmic, n-C18:0)
   H2O + 1,2-dioctadecanoyl-sn-glycerol 3-phosphate → 1,2-Diacyl-sn-glycerol (dioctadecanoyl, n-C18:0) + Phosphate  (periplasm)

77. Phospholipase A1 (phosphatidylglycerol, n-C18:0) (periplasm)
   H2O + Phosphatidylglycerol (dioctadecanoyl, n-C18:0) → 2-Acyl-sn-glycero-3-phosphoglycerol (n-C18:0) + H+ + Octadecanoate (n-C18:0)  (periplasm)

78. Cardiolipin synthase (periplasmic, n-C18:1)
   2 Phosphatidylglycerol (dioctadec-11-enoyl, n-C18:1) ⇌ Cardiolipin (tetraoctadec-11-enoyl, n-C18:1) + Glycerol  (periplasm)
   Genes: k141_47_304 or k141_61_396

79. Cardiolipin hydrolase (periplasm, n-C18:1)
   Cardiolipin (tetraoctadec-11-enoyl, n-C18:1) + H2O → H+ + 1,2-dioctadec-11-enoyl-sn-glycerol 3-phosphate + Phosphatidylglycerol (dioctadec-11-enoyl, n-C18:1)  (periplasm)

80. Phosphatidate phosphatase (periplasmic, n-C18:1)
   H2O + 1,2-dioctadec-11-enoyl-sn-glycerol 3-phosphate → 1,2-Diacyl-sn-glycerol (dioctadec-11-enoyl, n-C18:1) + Phosphate  (periplasm)

81. Phospholipase A1 (phosphatidylglycerol, n-C18:1) (periplasm)
   H2O + Phosphatidylglycerol (dioctadec-11-enoyl, n-C18:1) → 2-Acyl-sn-glycero-3-phosphoglycerol (n-C18:1) + H+ + Octadecenoate (n-C18:1)  (periplasm)

82. Phosphatidylglycerol phosphate phosphatase (periplasm, n-C14:0)
   H2O + Phosphatidylglycerophosphate (ditetradecanoyl, n-C14:0) → Phosphatidylglycerol (ditetradecanoyl, n-C14:0) + Phosphate  (periplasm)

83. Phosphatidylglycerol phosphate phosphatase (periplasm, n-C14:1)
   H2O + Phosphatidylglycerophosphate (ditetradec-7-enoyl, n-C14:1) → Phosphatidylglycerol (ditetradec-7-enoyl, n-C14:1) + Phosphate  (periplasm)

84. Phosphatidylglycerol phosphate phosphatase (periplasm, n-C16:0), EC 3.1.3.27
   H2O + Phosphatidylglycerophosphate (dihexadecanoyl, n-C16:0) → Phosphatidylglycerol (dihexadecanoyl, n-C16:0) + Phosphate  (periplasm)

85. Phosphatidylglycerol phosphate phosphatase (periplasm, n-C16:1), EC 3.1.3.27
   H2O + Phosphatidylglycerophosphate (dihexadec-9-enoyl, n-C16:1) → Phosphatidylglycerol (dihexadec-9-enoyl, n-C16:1) + Phosphate  (periplasm)

86. Phosphatidylglycerol phosphate phosphatase (periplasm, n-C18:0), EC 3.1.3.27
   H2O + Phosphatidylglycerophosphate (dioctadecanoyl, n-C18:0) → Phosphatidylglycerol (dioctadecanoyl, n-C18:0) + Phosphate  (periplasm)

87. Phosphatidylglycerol phosphate phosphatase (periplasm, n-C18:1), EC 3.1.3.27
   H2O + Phosphatidylglycerophosphate (dioctadec-11-enoyl, n-C18:1) → Phosphatidylglycerol (dioctadec-11-enoyl, n-C18:1) + Phosphate  (periplasm)

88. Phospholipase A1 (phosphatidylethanolamine, n-C12:0) (periplasm)
   H2O + Phosphatidylethanolamine (didodecanoyl, n-C12:0) → 2-Acyl-sn-glycero-3-phosphoethanolamine (n-C12:0) + Dodecanoate (n-C12:0) + H+  (periplasm)

89. Phospholipase A1 (phosphatidylethanolamine, n-C14:0) (periplasm)
   H2O + Phosphatidylethanolamine (ditetradecanoyl, n-C14:0) → 2-Acyl-sn-glycero-3-phosphoethanolamine (n-C14:0) + H+ + Tetradecanoate (n-C14:0)  (periplasm)

90. Phospholipase A1 (phosphatidylethanolamine, n-C14:1) (periplasm)
   H2O + Phosphatidylethanolamine (ditetradec-7-enoyl, n-C14:1) → 2-Acyl-sn-glycero-3-phosphoethanolamine (n-C14:1) + H+ + Tetradecenoate (n-C14:1)  (periplasm)

91. Phospholipase A1 (phosphatidylethanolamine, n-C16:0) (periplasm), EC 3.1.1.32
   H2O + Phosphatidylethanolamine (dihexadecanoyl, n-C16:0) → 2-Acyl-sn-glycero-3-phosphoethanolamine (n-C16:0) + H+ + Hexadecanoate (n-C16:0)  (periplasm)

92. Phospholipase A1 (phosphatidylethanolamine, n-C16:1) (periplasm)
   H2O + Phosphatidylethanolamine (dihexadec-9enoyl, n-C16:1) → 2-Acyl-sn-glycero-3-phosphoethanolamine (n-C16:1) + H+ + Hexadecenoate (n-C16:1)  (periplasm)

93. Phospholipase A1 (phosphatidylethanolamine, n-C18:0) (periplasm), EC 3.1.1.32
   H2O + Phosphatidylethanolamine (dioctadecanoyl, n-C18:0) → 2-Acyl-sn-glycero-3-phosphoethanolamine (n-C18:0) + H+ + Octadecanoate (n-C18:0)  (periplasm)

94. Phospholipase A1 (phosphatidylethanolamine, n-C18:1) (periplasm)
   H2O + Phosphatidylethanolamine (dioctadec-11-enoyl, n-C18:1) → 2-Acyl-sn-glycero-3-phosphoethanolamine (n-C18:1) + H+ + Octadecenoate (n-C18:1)  (periplasm)

Genes: k141_47_158, k141_41_32, k141_5_32, k141_8_9, k141_63_177, k141_55_27, k141_47_304, k141_61_396, k141_55_12, k141_22_79, k141_26_220, k141_22_10

Subsystem: Glycerophospholipid metabolism